SRR9206423.asm1 (Gibbons-Lab/2021_microbiome_course_data): Sterol Biosynthesis
Organism: an organism or community that the file does not name
4 reactions and 1 gene.
The model file names no subsystems; reactions are grouped by the subsystem or pathway that their identifiers have in BiGG, VMH, KEGG or MetaCyc, so a group may be only a fragment of its pathway.

1. Hydroxymethylglutaryl CoA reductase, EC 1.1.1.34
   CoA + R Mevalonate + 2 NADP+ <-> 2 H+ + Hydroxymethylglutaryl CoA + 2 NADPH  (cytosol)

2. Mevalonate kinase  atp, EC 2.7.1.36
   ATP + R Mevalonate -> R 5 Phosphomevalonate + ADP + H+  (cytosol)
   Genes: k141_53_12

3. Phosphomevalonate kinase, EC 2.7.4.2
   R 5 Phosphomevalonate + ATP -> R 5 Diphosphomevalonate + ADP  (cytosol)

4. Diphosphomevalonate decarboxylase, EC 4.1.1.33
   R 5 Diphosphomevalonate + ATP -> ADP + CO2 + Isopentenyl diphosphate + Phosphate  (cytosol)